One subsystem of Lactobacillus plantarum strain FlyG9.2.5 (Tjmoutinho/Lactobacillus), a genome-scale metabolic model of Lactiplantibacillus plantarum: 7 reactions and 5 genes.
The model file names no subsystems; reactions are grouped by the subsystem or pathway that their identifiers have in BiGG, VMH, KEGG or MetaCyc, so a group may be only a fragment of its pathway.

1. D-erythrose 4-phosphate:NAD+ oxidoreductase, EC 1.2.1.72
   H2O + NAD + D-Erythrose4-phosphate => NADH + 2 H+ + 4-Phosphoerythronate  (cytosol)
   Genes: 1590_._611_._peg_._3228

2. ATP:pyridoxal 5'-phosphotransferase, EC 2.7.1.35
   ATP + Pyridoxal <=> ADP + Pyridoxal phosphate + H+  (cytosol)
   Genes: 1590_._611_._peg_._921

3. O-Phospho-4-hydroxy-L-threonine phospho-lyase (adding water), EC 4.2.3.1
   H2O + 4-(Phosphonooxy)-threonine => Phosphate + 4-Hydroxy-L-threonine  (cytosol)
   Genes: 1590_._611_._peg_._2803 or 1590_._611_._peg_._2804

4. ATP:pyridoxine 5'-phosphotransferase, EC 2.7.1.-, 2.7.1.35
   ATP + Pyridoxol <=> ADP + H+ + Pyridoxine phosphate  (cytosol)
   Genes: 1590_._611_._peg_._921

5. ATP:pyridoxal 5'-phosphotransferase, EC 2.7.1.35
   ATP + PM <=> ADP + H+ + Pyridoxamine phosphate  (cytosol)
   Genes: 1590_._611_._peg_._921

6. O-Phospho-4-hydroxy-L-threonine:2-oxoglutarate aminotransferase, EC 2.6.1.52
   2-Oxoglutarate + 4-(Phosphonooxy)-threonine <=> L-Glutamate + 2-Oxo-3-hydroxy-4-phosphobutanoate  (cytosol)
   Genes: 1590_._611_._peg_._1533

7. Pyridoxal 5-phosphate synthase
   L-Glutamine + Glyceraldehyde3-phosphate + D-Ribulose5-phosphate => 3 H2O + Phosphate + Pyridoxal phosphate + L-Glutamate + H+  (cytosol)

Subsystem: Vitamin B6 metabolism